Pathway: Fructose and mannose metabolism - Corynebacterium diphtheriae CDCE 8392
KEGG pathway cdd00051
Organism: Corynebacterium diphtheriae CDCE 8392 (Prokaryotes > Bacteria > Actinomycetota > Corynebacterium)
The steps and any description are KEGG's general ones. This genome's genes are matched to them by orthology.
Class: Metabolism > Carbohydrate metabolism

GDP-Man biosynthesis, Fru-6P => GDP-Man (module M01000, complete in this genome)
1. D-Fructose 6-phosphate <=> D-Mannose 6-phosphate. D-Mannose 6-phosphate <=> D-Fructose 6-phosphate (R00772, EC 5.3.1.8). Catalysed by mannose-6-phosphate isomerase: manA (CDCE8392_0636).
2. D-Mannose 6-phosphate <=> D-Mannose 1-phosphate (R01818, EC 5.4.2.8). Catalysed by phosphomannomutase: pmmB (CDCE8392_0229), pmmA (CDCE8392_0634).
3. D-Mannose 1-phosphate => GDP-mannose. GTP + D-Mannose 1-phosphate <=> Diphosphate + GDP-mannose (R00885, EC 2.7.7.13). Catalysed by mannose-1-phosphate guanylyltransferase: CDCE8392_0630.

Further reactions
D-Fructose 6-phosphate => D-Fructose 1,6-bisphosphate. ATP + D-Fructose 6-phosphate <=> ADP + D-Fructose 1,6-bisphosphate (R00756, EC 2.7.1.11). Catalysed by ATP-dependent phosphofructokinase / diphosphate-dependent phosphofructokinase: pfkA (CDCE8392_0994).
D-Fructose 1,6-bisphosphate => D-Fructose 6-phosphate. D-Fructose 1,6-bisphosphate + H2O <=> D-Fructose 6-phosphate + Orthophosphate (R00762, EC 3.1.3.11). Catalysed by fructose-1,6-bisphosphatase II: fbp (CDCE8392_0845).
D-Fructose 6-phosphate <=> D-Fructose 1,6-bisphosphate. Diphosphate + D-Fructose 6-phosphate <=> Orthophosphate + D-Fructose 1,6-bisphosphate (R00764, EC 2.7.1.90). Catalysed by ATP-dependent phosphofructokinase / diphosphate-dependent phosphofructokinase: pfkA.
D-Fructose 1,6-bisphosphate <=> D-Glyceraldehyde 3-phosphate. D-Fructose 1,6-bisphosphate <=> Glycerone phosphate + D-Glyceraldehyde 3-phosphate (R01068, EC 4.1.2.13). Catalysed by fructose-bisphosphate aldolase, class II: fda (CDCE8392_1988).
D-Glyceraldehyde 3-phosphate <=> Glycerone phosphate (R01015, EC 5.3.1.1). Catalysed by triosephosphate isomerase (TIM): tpi (CDCE8392_1211).
D-Fructose 1-phosphate <=> Glycerone phosphate + D-Glyceraldehyde (R02568, EC 4.1.2.13). Catalysed by fructose-bisphosphate aldolase, class II: fda.
D-Fructose 1-phosphate => D-Fructose 1,6-bisphosphate. ATP + D-Fructose 1-phosphate <=> ADP + D-Fructose 1,6-bisphosphate (R13203, EC 2.7.1.56). Catalysed by 1-phosphofructokinase: fruK (CDCE8392_1349).
D-Allose 6-phosphate <=> D-Allulose 6-phosphate (R09030, EC 5.3.1.6). Catalysed by ribose 5-phosphate isomerase B: rpi (CDCE8392_1691).

Modules complete in this genome
GDP-Man biosynthesis, Fru-6P => GDP-Man (M01000)
